159 (SBRG/bigg_models), a genome-scale metabolic model of an organism or community that the file does not name: subsystems with one or two reactions

1. 2,4-dihydroxyhept-2-ene-1,7-dioic acid aldolase, EC 4.1.2, 4.1.2.52
   2,4-Dihydroxyhept-2-enedioate -> Pyruvate + Succinic semialdehyde  (cytosol)
   Genes: SbBS512_E4885 and rhmA
Subsystem: Alternate Carbon metabolism

1. Salmochelin S4 Fe III transport via ton system extracellular
   H+ [periplasm] + Salmochelin-S4-Fe-III [extracellular] -> H+ [cytosol] + Salmochelin-S4-Fe-III [periplasm]
   Genes: (SbBS512_E0485) and (SbBS512_E1421 and SbBS512_E3433 and SbBS512_E3434)
Subsystem: Transport Outer Membrane

1. UROCANH
   Urocanate + H2O -> 4-Imidazolone-5-propanoate  (cytosol) Closed in the default model.
Subsystem: Histidine metabolism

1. Pseudouridylate synthase
   alpha-D-Ribose 5-phosphate + 2 H+ + Uracil -> Pseudouridine 5-phosphate + H2O  (cytosol)
   Genes: SbBS512_E2975
Subsystem: Translation

1. Tryptophan transaminase, EC 2.6.1.27
   L-Tryptophan + 2-Oxoglutarate <-> L-Glutamate + Indolepyruvate  (cytosol)
   Genes: SbBS512_E4541 or SbBS512_E4541
Subsystem: Tryptophan metabolism

1. Piperideine dehydrogenase, EC 1.5.1
   Piperideine + 2 H2O + NAD+ -> H+ + 5-Aminopentanoate + NADH  (cytosol)
   Genes: SbBS512_E3233
2. Glutaryl-CoA synthetase, EC 6.2.1.6
   ATP + CoA + Glutarate -> Phosphate + ADP + Glutaryl-CoA  (cytosol)
   Genes: SbBS512_E0648
Subsystem: Lysine Metabolism

1. 3-oxoadipyl-CoA thiolase, EC 2.3.1.16, 2.3.1.174
   3-Oxoadipyl-CoA + CoA -> Succinyl-CoA + Acetyl-CoA  (cytosol)
   Genes: SbBS512_E3016
Subsystem: Benzoate degradation

1. DAMPK
   ATP + dAMP <-> dADP + ADP  (cytosol)
   Genes: SbBS512_E0406
Subsystem: purine metabolism